A KEGG organism pathway
Organism: Wolbachia endosymbiont of Wiebesia pumilae (Prokaryotes > Bacteria > Alphaproteobacteria > Wolbachia)
Genes are placed on KEGG's reference pathway by orthology. The organism may not use every step.
Only part of this genome's gene assignments is listed here.

## Reaction sequence 1 (genes listed for only part of it)
(1) Tetrahydrofolate <=> 5,10-Methylenetetrahydrofolate. 5,10-Methylenetetrahydrofolate + Glycine + H2O <=> Tetrahydrofolate + L-Serine (R00945, EC 2.1.2.1). Catalysed by glycine hydroxymethyltransferase: HUB92_04100.
(2) 5,10-Methylenetetrahydrofolate <=> 5,10-Methenyltetrahydrofolate. 5,10-Methylenetetrahydrofolate + NADP+ <=> 5,10-Methenyltetrahydrofolate + NADPH (R01220, EC 1.5.1.5). Catalysed by methylenetetrahydrofolate dehydrogenase (NADP+) / methenyltetrahydrofolate cyclohydrolase: folD (HUB92_06500).
(3) 5,10-Methenyltetrahydrofolate <=> 10-Formyltetrahydrofolate. 5,10-Methenyltetrahydrofolate + H2O <=> 10-Formyltetrahydrofolate + H+ (R01655, EC 3.5.4.9). Catalysed by methylenetetrahydrofolate dehydrogenase (NADP+) / methenyltetrahydrofolate cyclohydrolase: folD.
(4) 10-Formyltetrahydrofolate <=> Tetrahydrofolate. Reaction R00943.

## Further reactions
- L-Methionine => S-Adenosyl-L-methionine. Orthophosphate + Diphosphate + S-Adenosyl-L-methionine <=> ATP + L-Methionine + H2O (R00177, EC 2.5.1.6). Catalysed by S-adenosylmethionine synthetase: HUB92_05845.
- Dihydrofolate <=> Tetrahydrofolate. Tetrahydrofolate + NAD+ <=> Dihydrofolate + NADH + H+ (R00936, EC 1.5.1.3). Catalysed by dihydrofolate reductase: HUB92_04995.
- Dihydrofolate <=> Tetrahydrofolate. Tetrahydrofolate + NADP+ <=> Dihydrofolate + NADPH + H+ (R00939, EC 1.5.1.3). Catalysed by dihydrofolate reductase: HUB92_04995.
- 5,10-Methylenetetrahydrofolate <=> Tetrahydrofolate. 5,10-Methylenetetrahydrofolate + dUMP + NADPH + H+ <=> Tetrahydrofolate + dTMP + NADP+ (R06613, EC 2.1.1.148). Catalysed by thymidylate synthase (FAD): HUB92_03455.
- 5,10-Methenyltetrahydrofolate => Tetrahydrofolate. 5'-Phosphoribosylglycinamide + 5,10-Methenyltetrahydrofolate + H2O <=> 5'-Phosphoribosyl-N-formylglycinamide + Tetrahydrofolate (R04326, EC 2.1.2.2). Catalysed by phosphoribosylglycinamide formyltransferase 1: HUB92_05615.
- 10-Formyltetrahydrofolate <=> Tetrahydrofolate. 10-Formyltetrahydrofolate + 5'-Phosphoribosylglycinamide <=> Tetrahydrofolate + 5'-Phosphoribosyl-N-formylglycinamide (R04325, EC 2.1.2.2). Catalysed by phosphoribosylglycinamide formyltransferase 1: HUB92_05615.
- 10-Formyltetrahydrofolate <=> Tetrahydrofolate. 10-Formyltetrahydrofolate + 1-(5'-Phosphoribosyl)-5-amino-4-imidazolecarboxamide <=> Tetrahydrofolate + 1-(5'-Phosphoribosyl)-5-formamido-4-imidazolecarboxamide (R04560, EC 2.1.2.3). Catalysed by phosphoribosylaminoimidazolecarboxamide formyltransferase / IMP cyclohydrolase: purH (HUB92_05110).
- Folate => Tetrahydrofolate. Tetrahydrofolate + 2 NAD+ <=> Folate + 2 NADH + 2 H+ (R00937, EC 1.5.1.3). Catalysed by dihydrofolate reductase: HUB92_04995.
- Folate => Tetrahydrofolate. Tetrahydrofolate + 2 NADP+ <=> Folate + 2 NADPH + 2 H+ (R00940, EC 1.5.1.3). Catalysed by dihydrofolate reductase: HUB92_04995.
- Folate <=> Dihydrofolate. Dihydrofolate + NAD+ <=> Folate + NADH + H+ (R02235, EC 1.5.1.3). Catalysed by dihydrofolate reductase: HUB92_04995.
- Folate <=> Dihydrofolate. Dihydrofolate + NADP+ <=> Folate + NADPH + H+ (R02236, EC 1.5.1.3). Catalysed by dihydrofolate reductase: HUB92_04995.

## Other genes on the map
- lpdA (HUB92_01110): dihydrolipoyl dehydrogenase [K00382; EC 1.8.1.4]
- lpdA (HUB92_05680): dihydrolipoyl dehydrogenase [K00382; EC 1.8.1.4]

Name of this pathway: One carbon pool by folate - Wolbachia endosymbiont of Wiebesia pumilae
KEGG pathway wew00670
Class: Metabolism > Metabolism of cofactors and vitamins
